One subsystem of SRR9206473.asm1 (Gibbons-Lab/2021_microbiome_course_data), a genome-scale metabolic model of an organism or community that the file does not name: 16 reactions and 9 genes.
The model file names no subsystems; reactions are grouped by the subsystem or pathway that their identifiers have in BiGG, VMH, KEGG or MetaCyc, so a group may be only a fragment of its pathway.

- N-Acetyl-D-mannosamine + H2O + Phosphoenolpyruvate <=> N-Acetylneuraminate + Phosphate in the cytosol. N-Acetylneuraminate pyruvate-lyase (EC 2.5.1.56), encoded by k141_3426_39.
- 2 Undecaprenyl-diphospho-N-acetylmuramoyl-(N-acetylglucosamine)-L-ala-D-glu-meso-2,6-diaminopimeloyl-D-ala-D-ala [cytosol] => 2 H+ [cytosol] + Two linked disacharide pentapeptide murein units (uncrosslinked, middle of chain) [periplasm] + 2 Undecaprenyl diphosphate [cytosol]. Murein polymerizing transglycosylase, encoded by k141_2762_99 or k141_3426_19 or k141_3493_52 or (k141_2762_99 and k141_3493_52) or (k141_3423_165 and k141_3493_52) or (k141_3426_19 and k141_3493_52).
- Two linked disacharide pentapeptide murein units (uncrosslinked, middle of chain) => D-Alanine + Two disacharide linked murein units, pentapeptide crosslinked tetrapeptide (A2pm->D-ala) (middle of chain) in the periplasm. Murein crosslinking transpeptidase 1A:(A2pm->D-ala) (periplasm), encoded by k141_2762_99 or k141_3185_21 or k141_3426_19 or k141_3493_56.
- H2O + Two disacharide linked murein units, pentapeptide crosslinked tetrapeptide (A2pm->D-ala) (middle of chain) => D-Alanine + Two disacharide linked murein units, tetrapeptide corsslinked tetrapeptide (A2pm->D-ala) (middle of chain) in the periplasm. Murein D,D-carboxypeptidase (murein5px4p) (periplasm) (EC 3.4.16.4), encoded by k141_2485_24.
- H2O + Two disacharide linked murein units, pentapeptide crosslinked tetrapeptide (A2pm->D-ala) (middle of chain) => D-Alanyl-D-alanine + Two disacharide linked murein units, tripeptide crosslinked tetrapeptide (A2pm->D-ala) (middle of chain) in the periplasm. Murein L,D-carboxypeptidase (murein5px4p) (periplasm) (EC 3.4.17.13), encoded by k141_3424_84.
- Two linked disacharide pentapeptide murein units (uncrosslinked, middle of chain) => D-Alanyl-D-alanine + Two disacharide linked murein units, pentapeptide corsslinked tripeptide (A2pm->A2pm) (middle of chain) in the periplasm. Murein crosslinking transpeptidase 1B:(A2pm->A2pm) (periplasm), encoded by k141_2762_99 or k141_3185_21 or k141_3424_84 or k141_3426_19.
- H2O + Two disacharide linked murein units, pentapeptide corsslinked tripeptide (A2pm->A2pm) (middle of chain) => D-Alanyl-D-alanine + Two disacharide linked murein units, tripeptide crosslinked tripeptide (A2pm->A2pm) (middle of chain) in the periplasm. Murein L,D-carboxypeptidase (murein5px3p) (periplasm) (EC 3.4.17.13), encoded by k141_3424_84.
- H2O + Two linked disacharide pentapeptide murein units (uncrosslinked, middle of chain) => D-Alanine + Two linked disacharide pentapeptide and tetrapeptide murein units (uncrosslinked, middle of chain) in the periplasm. Murein D,D-carboxypeptidase (murein5p5p) (periplasm) (EC 3.4.16.4), encoded by k141_2485_24.
- H2O + Two linked disacharide pentapeptide and tetrapeptide murein units (uncrosslinked, middle of chain) => D-Alanine + Two linked disacharide tetrapeptide murein units (uncrosslinked, middle of chain) in the periplasm. Murein D,D-carboxypeptidase (murein5p4p) (periplasm) (EC 3.4.16.4), encoded by k141_2485_24.
- H2O + Two linked disacharide tetrapeptide murein units (uncrosslinked, middle of chain) => D-Alanine + Two linked disacharide tetrapeptide and tripeptide murein units (uncrosslinked, middle of chain) in the periplasm. Murein L,D-carboxypeptidase (murein4p4p) (periplasm) (EC 3.4.17.13), encoded by k141_3424_84.
- H2O + Two linked disacharide tetrapeptide and tripeptide murein units (uncrosslinked, middle of chain) => D-Alanine + Two linked disacharide tripeptide murein units (uncrosslinked, middle of chain) in the periplasm. Murein L,D-carboxypeptidase (murein4p3p) (periplasm) (EC 3.4.17.13), encoded by k141_3424_84.
- H2O + Two linked disacharide pentapeptide murein units (uncrosslinked, middle of chain) => D-Alanyl-D-alanine + Two linked disacharide pentapeptide and tripeptide murein units (uncrosslinked, middle of chain) in the periplasm. Murein L,D-carboxypeptidase (murein5p5p) (periplasm) (EC 3.4.17.13), encoded by k141_3424_84.
- H2O + Two linked disacharide pentapeptide and tripeptide murein units (uncrosslinked, middle of chain) => D-Alanine + Two linked disacharide tetrapeptide and tripeptide murein units (uncrosslinked, middle of chain) in the periplasm. Murein D,D-carboxypeptidase (murein5p3p) (periplasm) (EC 3.4.16.4), encoded by k141_2485_24.
- Two linked disacharide pentapeptide murein units (uncrosslinked, middle of chain) [periplasm] + Undecaprenyl-diphospho-N-acetylmuramoyl-(N-acetylglucosamine)-L-ala-D-glu-meso-2,6-diaminopimeloyl-D-ala-D-ala [cytosol] => H+ [cytosol] + Three linked disacharide pentapeptide murein units (uncrosslinked, middle of chain) [periplasm] + Undecaprenyl diphosphate [cytosol]. Murein polymerizing transglycosylase 2 (three linked units), encoded by k141_2762_99 or k141_3423_165 or k141_3426_19 or k141_3493_52 or (k141_2762_99 and k141_3493_52) or (k141_3423_165 and k141_3493_52) or (k141_3426_19 and k141_3493_52).
- Three linked disacharide pentapeptide murein units (uncrosslinked, middle of chain) => 2 D-Alanine + Three disacharide linked murein units (pentapeptide crosslinked tetrapeptide (A2pm->D-ala) tetrapeptide corsslinked tetrapeptide (A2pm->D-ala)) (middle of chain) in the periplasm. Murein crosslinking transpeptidase 1A:(A2pm->D-ala) (periplasm), encoded by k141_2762_99 or k141_3185_21 or k141_3426_19 or k141_3493_56.
- H2O + Three disacharide linked murein units (pentapeptide crosslinked tetrapeptide (A2pm->D-ala) tetrapeptide corsslinked tetrapeptide (A2pm->D-ala)) (middle of chain) => D-Alanine + Three disacharide linked murein units (tetrapeptide crosslinked tetrapeptide (A2pm->D-ala) & tetrapeptide corsslinked tetrapeptide (A2pm->D-ala)) (middle of chain) in the periplasm. Murein D,D-carboxypeptidase (murein5px4px4p) (periplasm) (EC 3.4.16.4), encoded by k141_2485_24.

Subsystem: Murein Biosynthesis